Amino sugar and nucleotide sugar metabolism in Microbacterium sp. Leaf347
Subsystem of Microbacterium_sp__Leaf347_SEED_model (roschlec/phdproject), a genome-scale metabolic model of Microbacterium sp. Leaf347. It holds 11 reactions and 15 genes.
The model file names no subsystems; reactions are grouped by the subsystem or pathway that their identifiers have in BiGG, VMH, KEGG or MetaCyc, so a group may be only a fragment of its pathway.

1. ATP:L-arabinose 1-phosphotransferase (rxn01287_c0), EC 2.7.1.46
   ATP + L-Arabinose <-> ADP + H+ + beta-L-Arabinose 1-phosphate  (cytosol_0)
   Genes: fig|1736347.4.peg.1560

2. N-Acetyl-D-glucosamine-6-phosphate amidohydrolase (rxn01484_c0), EC 3.5.1.25
   H2O + N-Acetyl-D-glucosamine 6-phosphate <-> Acetate + D-Glucosamine phosphate  (cytosol_0)
   Genes: fig|1736347.4.peg.372

3. D glucosamine 6 phosphate aminohydrolase ketol isomerizing (rxn00552_c0), EC 3.5.99.6
   H2O + D-Glucosamine phosphate -> NH3 + D-fructose-6-phosphate  (cytosol_0)
   Genes: fig|1736347.4.peg.369

4. D-Glucosamine 1-phosphate 1,6-phosphomutase (rxn01485_c0), EC 5.4.2.10
   D-Glucosamine1-phosphate <-> D-Glucosamine phosphate  (cytosol_0)
   Genes: fig|1736347.4.peg.497

5. UDP-N-acetylmuramate:NADP+ oxidoreductase (rxn02285_c0), EC 1.1.1.158, 1.3.1.98
   NADP + UDP-MurNAc <-> NADPH + H+ + UDP-N-acetylglucosamine enolpyruvate  (cytosol_0)
   Genes: fig|1736347.4.peg.1708

6. Phosphoenolpyruvate UDP N acetyl D glucosamine 1 carboxyvinyl transferase (rxn00461_c0), EC 2.5.1.7
   UDP-N-acetylglucosamine + Phosphoenolpyruvate <-> Phosphate + UDP-N-acetylglucosamine enolpyruvate  (cytosol_0)
   Genes: fig|1736347.4.peg.2409

7. chitobiose N acetylglucosaminohydrolase (rxn00016_c0), EC 3.2.1.52
   H2O + Chitobiose -> 2 N-Acetyl-D-glucosamine  (cytosol_0)
   Genes: fig|1736347.4.peg.373 or fig|1736347.4.peg.2331

8. Acetyl-CoA:D-glucosamine-1-phosphate N-acetyltransferase (rxn03638_c0), EC 2.3.1.157
   Acetyl-CoA + D-Glucosamine1-phosphate -> CoA + H+ + N-Acetyl-D-glucosamine1-phosphate  (cytosol_0)
   Genes: fig|1736347.4.peg.1252 and fig|1736347.4.peg.1252

9. UTP:N-acetyl-alpha-D-glucosamine-1-phosphate uridylyltransferase (rxn00293_c0), EC 2.7.7.23
   UTP + N-Acetyl-D-glucosamine1-phosphate <-> PPi + UDP-N-acetylglucosamine  (cytosol_0)
   Genes: (fig|1736347.4.peg.1252 and fig|1736347.4.peg.1252) or fig|1736347.4.peg.30

10. UDP-N-acetyl-D-glucosamine 4-epimerase (rxn00295_c0), EC 5.1.3.2, 5.1.3.7
   UDP-N-acetylglucosamine <-> UDP-N-acetyl-D-galactosamine  (cytosol_0)
   Genes: fig|1736347.4.peg.2076 or fig|1736347.4.peg.904 or fig|1736347.4.peg.1173 or fig|1736347.4.peg.460

11. ATP:D-galacturonate 1-phosphotransferase (rxn01455_c0), EC 2.7.1.44
   ATP + D-Galacturonate <-> ADP + H+ + D-Galacturonate 1-phosphate  (cytosol_0)
   Genes: fig|1736347.4.peg.1917